Caprolactam degradation in Acetobacter pasteurianus (strain NBRC 3283 / LMG 1513 / CCTM 1153)
Subsystem of Path2Models BMID000000141044, a genome-scale metabolic model of Acetobacter pasteurianus (strain NBRC 3283 / LMG 1513 / CCTM 1153). It holds 1 reaction and 1 gene.
The model assigns no subsystems; reactions are grouped by the KEGG pathway of their KEGG reaction, so a group may be only a fragment of its pathway. Arrows are two-way because the pipeline did not curate directions.

1. epsilon-Caprolactone lactonohydrolase, EC 3.1.1.-, 3.1.1.17
   H2O + hexano-6-lactone <=> H(+) + 6-hydroxyhexanoate  (intracellular)
   Genes: APA01_06170
   KEGG R03751